AGORA2 Escherichia coli PA48: Glycerophospholipid metabolism (part 2 of 2)
Organism: Escherichia coli PA48
190 reactions and 31 genes.

- CDP-1,2-dianteisoheptadecanoylglycerol (14-methyl-hexadecanoyl, anteiso-C17) + Glycerol 3-phosphate → CMP + H+ + Phosphatidylglycerophosphate (14-methyl-hexadecanoyl, anteiso-C17) in the cytosol. anteisoheptadecanoyl-CDPdiacylglycerolsn-glycerol-3-phosphate 3-phosphatidyltransferase (EC 2.7.8.5), encoded by BC52_RS13650 or BC52_RS16315.
- H2O + Phosphatidylglycerophosphate (14-methyl-hexadecanoyl, anteiso-C17) → Phosphatidylglycerol (14-methyl-hexadecanoyl, anteiso-C17) + phosphate in the cytosol. anteisoheptadecanoyl-Phosphatidylglycerophosphate phosphohydrolase (EC 3.1.3.27), encoded by BC52_RS21875 or BC52_RS16760.
- CDP-1,2-dianteisoheptadecanoylglycerol (14-methyl-hexadecanoyl, anteiso-C17) + L-serine → CMP + H+ + Phosphatidylserine (14-methyl-hexadecanoyl, anteiso-C17) in the cytosol. anteisoheptadecanoyl-CDPdiacylglycerol-serine O-phosphatidyltransferase (EC 2.7.8.8), encoded by BC52_RS09945.
- H+ + Phosphatidylserine (14-methyl-hexadecanoyl, anteiso-C17) → CO2 + Phosphatidylethanolamine (14-methyl-hexadecanoyl, anteiso-C17) in the cytosol. anteisoheptadecanoyl-phosphatidylserine decarboxylase (EC 4.1.1.65), encoded by BC52_RS02490.
- Glycerol 3-phosphate + H+ + fa1coa,Iso-C14:0 CoA Isotetradecanoyl-CoA → 1-isotetradecanoyl-sn-glycerol 3-phosphate (12-methyl-tridecanoyl, iso-C14) + CoA in the cytosol. isotetradecanoyl-glycerol-3-phosphate O-acyltransferase (EC 2.3.1.15), encoded by BC52_RS03235 or (BC52_RS18090 and BC52_RS07715).
- 1-isotetradecanoyl-sn-glycerol 3-phosphate (12-methyl-tridecanoyl, iso-C14) + fa1coa,Iso-C14:0 CoA Isotetradecanoyl-CoA → CoA + H+ + 1,2-diisotetradecanoyl-sn-glycerol 3-phosphate (12-methyl-tridecanoyl, iso-C14) in the cytosol. isotetradecanoyl-1-acylglycerol-3-phosphate O-acyltransferase (EC 2.3.1.51), encoded by BC52_RS07905.
- CTP + H+ + 1,2-diisotetradecanoyl-sn-glycerol 3-phosphate (12-methyl-tridecanoyl, iso-C14) → CDP-1,2-diisotetradecanoylglycerol (12-methyl-tridecanoyl, iso-C14) + Diphosphate in the cytosol. isotetradecanoyl-phosphatidate cytidylyltransferase (EC 2.7.7.41), encoded by BC52_RS23155 or BC52_RS16310.
- CDP-1,2-diisotetradecanoylglycerol (12-methyl-tridecanoyl, iso-C14) + Glycerol 3-phosphate → CMP + H+ + Phosphatidylglycerophosphate (12-methyltridecanoyl, iso-C14) in the cytosol. isotetradecanoyl-CDPdiacylglycerolsn-glycerol-3-phosphate 3-phosphatidyltransferase (EC 2.7.8.5), encoded by BC52_RS13650 or BC52_RS16315.
- H2O + Phosphatidylglycerophosphate (12-methyltridecanoyl, iso-C14) → Phosphatidylglycerol (12-methyltridecanoyl, iso-C14) + phosphate in the cytosol. isotetradecanoyl-Phosphatidylglycerophosphate phosphohydrolase (EC 3.1.3.27), encoded by BC52_RS21875 or BC52_RS16760.
- CDP-1,2-diisotetradecanoylglycerol (12-methyl-tridecanoyl, iso-C14) + L-serine → CMP + H+ + Phosphatidylserine (12-methyl-tridecanoyl, iso-C14) in the cytosol. isotetradecanoyl-CDPdiacylglycerol-serine O-phosphatidyltransferase (EC 2.7.8.8), encoded by BC52_RS09945.
- H+ + Phosphatidylserine (12-methyl-tridecanoyl, iso-C14) → CO2 + Phosphatidylethanolamine (12-methyl-tridecanoyl, iso-C14) in the cytosol. isotetradecanoyl-phosphatidylserine decarboxylase (EC 4.1.1.65), encoded by BC52_RS02490.
- Glycerol 3-phosphate + H+ + fa3coa,Iso-C15:0 CoA Isopentadecanoyl-CoA → 1-isopentadecanoyl-sn-glycerol 3-phosphate (13-methyl-tetradecanoyl, iso-C15) + CoA in the cytosol. isopentadecanoyl-glycerol-3-phosphate O-acyltransferase (EC 2.3.1.15), encoded by BC52_RS03235 or (BC52_RS18090 and BC52_RS07715).
- 1-isopentadecanoyl-sn-glycerol 3-phosphate (13-methyl-tetradecanoyl, iso-C15) + fa3coa,Iso-C15:0 CoA Isopentadecanoyl-CoA → CoA + H+ + 1,2-diisopentadecanoyl-sn-glycerol 3-phosphate (13-methyl-tetradecanoyl, iso-C15) in the cytosol. isopentadecanoyl-1-acylglycerol-3-phosphate O-acyltransferase (EC 2.3.1.51), encoded by BC52_RS07905.
- CTP + H+ + 1,2-diisopentadecanoyl-sn-glycerol 3-phosphate (13-methyl-tetradecanoyl, iso-C15) → CDP-1,2-diisopentadecanoylglycerol (13-methyl-tetradecanoyl, iso-C15) + Diphosphate in the cytosol. isopentadecanoyl-phosphatidate cytidylyltransferase (EC 2.7.7.41), encoded by BC52_RS23155 or BC52_RS16310.
- CDP-1,2-diisopentadecanoylglycerol (13-methyl-tetradecanoyl, iso-C15) + Glycerol 3-phosphate → CMP + H+ + Phosphatidylglycerophosphate (13-methyltetradecanoyl, iso-C15) in the cytosol. isopentadecanoyl-CDPdiacylglycerolsn-glycerol-3-phosphate 3-phosphatidyltransferase (EC 2.7.8.5), encoded by BC52_RS16315 or BC52_RS13650.
- H2O + Phosphatidylglycerophosphate (13-methyltetradecanoyl, iso-C15) → Phosphatidylglycerol (13-methyltetradecanoyl, iso-C15) + phosphate in the cytosol. isopentadecanoyl-Phosphatidylglycerophosphate phosphohydrolase (EC 3.1.3.27), encoded by BC52_RS21875 or BC52_RS16760.
- CDP-1,2-diisopentadecanoylglycerol (13-methyl-tetradecanoyl, iso-C15) + L-serine → CMP + H+ + Phosphatidylserine (13-methyl-tetradecanoyl, iso-C15) in the cytosol. isopentadecanoyl-CDPdiacylglycerol-serine O-phosphatidyltransferase (EC 2.7.8.8), encoded by BC52_RS09945.
- H+ + Phosphatidylserine (13-methyl-tetradecanoyl, iso-C15) → CO2 + Phosphatidylethanolamine (13-methyl-tetradecanoyl, iso-C15) in the cytosol. isopentadecanoyl-phosphatidylserine decarboxylase (EC 4.1.1.65), encoded by BC52_RS02490.
- Glycerol 3-phosphate + H+ + fa6coa,Iso-C16:0 CoA Isohexadecanoyl-CoA → 1-isohexadecanoyl-sn-glycerol 3-phosphate (14-methyl-pentadecanoyl, iso-C16) + CoA in the cytosol. isohexadecanoyl-glycerol-3-phosphate O-acyltransferase (EC 2.3.1.15), encoded by BC52_RS03235 or (BC52_RS07715 and BC52_RS18090).
- 1-isohexadecanoyl-sn-glycerol 3-phosphate (14-methyl-pentadecanoyl, iso-C16) + fa6coa,Iso-C16:0 CoA Isohexadecanoyl-CoA → CoA + H+ + 1,2-diisohexadecanoyl-sn-glycerol 3-phosphate (14-methyl-pentadecanoyl, iso-C16) in the cytosol. isohexadecanoyl-1-acylglycerol-3-phosphate O-acyltransferase (EC 2.3.1.51), encoded by BC52_RS07905.
- CTP + H+ + 1,2-diisohexadecanoyl-sn-glycerol 3-phosphate (14-methyl-pentadecanoyl, iso-C16) → CDP-1,2-diisohexadecanoylglycerol (14-methyl-pentadecanoyl, iso-C16) + Diphosphate in the cytosol. isohexadecanoyl-phosphatidate cytidylyltransferase (EC 2.7.7.41), encoded by BC52_RS16310 or BC52_RS23155.
- CDP-1,2-diisohexadecanoylglycerol (14-methyl-pentadecanoyl, iso-C16) + Glycerol 3-phosphate → CMP + H+ + Phosphatidylglycerophosphate (14-methylpentadecanoyl, iso-C16) in the cytosol. isohexadecanoyl-CDPdiacylglycerolsn-glycerol-3-phosphate 3-phosphatidyltransferase (EC 2.7.8.5), encoded by BC52_RS13650 or BC52_RS16315.
- H2O + Phosphatidylglycerophosphate (14-methylpentadecanoyl, iso-C16) → Phosphatidylglycerol (14-methylpentadecanoyl, iso-C16) + phosphate in the cytosol. isohexadecanoyl-Phosphatidylglycerophosphate phosphohydrolase (EC 3.1.3.27), encoded by BC52_RS21875 or BC52_RS16760.
- CDP-1,2-diisohexadecanoylglycerol (14-methyl-pentadecanoyl, iso-C16) + L-serine → CMP + H+ + Phosphatidylserine (14-methyl-pentadecanoyl, iso-C16) in the cytosol. isohexadecanoyl-CDPdiacylglycerol-serine O-phosphatidyltransferase (EC 2.7.8.8), encoded by BC52_RS09945.
- H+ + Phosphatidylserine (14-methyl-pentadecanoyl, iso-C16) → CO2 + Phosphatidylethanolamine (14-methyl-pentadecanoyl, iso-C16) in the cytosol. isohexadecanoyl-phosphatidylserine decarboxylase (EC 4.1.1.65), encoded by BC52_RS02490.
- Glycerol 3-phosphate + fa11coa, Iso-C17:0 CoA Isoheptadecanoyl-CoA → 1-isoheptadecanoyl-sn-glycerol 3-phosphate (15-methyl-hexadecanoyl, iso-C17) + CoA in the cytosol. isoheptadecanoyl-glycerol-3-phosphate O-acyltransferase (EC 2.3.1.15), encoded by BC52_RS03235 or (BC52_RS18090 and BC52_RS07715).
- 1-isoheptadecanoyl-sn-glycerol 3-phosphate (15-methyl-hexadecanoyl, iso-C17) + fa11coa, Iso-C17:0 CoA Isoheptadecanoyl-CoA → CoA + 1,2-diisoheptadecanoyl-sn-glycerol 3-phosphate (15-methyl-hexadecanoyl, iso-C17) in the cytosol. isoheptadecanoyl-1-acylglycerol-3-phosphate O-acyltransferase (EC 2.3.1.51), encoded by BC52_RS07905.
- CTP + H+ + 1,2-diisoheptadecanoyl-sn-glycerol 3-phosphate (15-methyl-hexadecanoyl, iso-C17) → CDP-1,2-diisoheptadecanoylglycerol (15-methyl-hexadecanoyl, iso-C17) + Diphosphate in the cytosol. isoheptadecanoyl-phosphatidate cytidylyltransferase (EC 2.7.7.41), encoded by BC52_RS16310 or BC52_RS23155.
- CDP-1,2-diisoheptadecanoylglycerol (15-methyl-hexadecanoyl, iso-C17) + Glycerol 3-phosphate → CMP + H+ + Phosphatidylglycerophosphate (15-methyl-hexadecanoyl, iso-C17) in the cytosol. isoheptadecanoyl-CDPdiacylglycerolsn-glycerol-3-phosphate 3-phosphatidyltransferase (EC 2.7.8.5), encoded by BC52_RS16315 or BC52_RS13650.
- H2O + Phosphatidylglycerophosphate (15-methyl-hexadecanoyl, iso-C17) → Phosphatidylglycerol (15-methyl-hexadecanoyl, iso-C17) + phosphate in the cytosol. isoheptadecanoyl-Phosphatidylglycerophosphate phosphohydrolase (EC 3.1.3.27), encoded by BC52_RS21875 or BC52_RS16760.
- CDP-1,2-diisoheptadecanoylglycerol (15-methyl-hexadecanoyl, iso-C17) + L-serine → CMP + H+ + Phosphatidylserine (15-methyl-hexadecanoyl, iso-C17) in the cytosol. isoheptadecanoyl-CDPdiacylglycerol-serine O-phosphatidyltransferase (EC 2.7.8.8), encoded by BC52_RS09945.
- H+ + Phosphatidylserine (15-methyl-hexadecanoyl, iso-C17) → CO2 + Phosphatidylethanolamine (15-methyl-hexadecanoyl, iso-C17) in the cytosol. isoheptadecanoyl-phosphatidylserine decarboxylase (EC 4.1.1.65), encoded by BC52_RS02490.
- Glycerol 3-phosphate + NAD+ ⇌ Dihydroxyacetone phosphate + H+ + NADH in the cytosol. Glycerol-3-Phosphate Dehydrogenase (NAD) (EC 1.1.1.94), encoded by BC52_RS05545.
- Dihydroxyacetone phosphate + H2O → glycerone + phosphate in the cytosol. Alkaline Phosphatase (EC 3.1.3.1), encoded by BC52_RS22060.
- Glycerol 3-phosphate + NADP+ → Dihydroxyacetone phosphate + H+ + NADPH in the cytosol. glycerol-3-phosphate dehydrogenase (NADP) (EC 1.1.1.94), encoded by BC52_RS05545.
- Glycerol 3-phosphate + Ubiquinone-8 → Dihydroxyacetone phosphate + Ubiquinol-8 in the cytosol. glycerol-3-phosphate dehydrogenase (ubiquinone-8) (EC 1.1.99.5), encoded by BC52_RS06265 or (BC52_RS11860 and BC52_RS11855).
- Glycerol 3-phosphate + Menaquinone 8 → Dihydroxyacetone phosphate + Menaquinol 8 in the cytosol. glycerol-3-phosphate dehydrogenase (menaquinone-8) (EC 1.1.99.5), encoded by BC52_RS06265 or (BC52_RS11855 and BC52_RS11860).
- 2-Demethylmenaquinone 8 + Glycerol 3-phosphate → 2-Demethylmenaquinol 8 + Dihydroxyacetone phosphate in the cytosol. glycerol-3-phosphate dehydrogenase (demethylmenaquinone-8) (EC 1.1.99.5), encoded by BC52_RS06265 or (BC52_RS11855 and BC52_RS11860).
- FAD + Glycerol 3-phosphate → Dihydroxyacetone phosphate + FADH2 in the cytosol. glycerol 3 phosphate dehydrogenase FAD irreversible, encoded by BC52_RS11855 or BC52_RS06265 or BC52_RS11860.
- CDP-1,2-ditetradecanoylglycerol + L-serine → CMP + H+ + phosphatidylserine (ditetradecanoyl, n-C14:0) in the cytosol. Phosphatidylserine syntase (n-C14:0) (EC 2.7.8.8), encoded by BC52_RS09945.
- H+ + phosphatidylserine (ditetradecanoyl, n-C14:0) → CO2 + phosphatidylethanolamine (ditetradecanoyl, n-C14:0) in the cytosol. Phosphatidylserine decarboxylase (n-C14:0) (EC 4.1.1.65), encoded by BC52_RS02490.
- ATP + CoA + Pimelate → AMP + Pimeloyl-CoA + Diphosphate in the cytosol. 6-carboxyhexanoate-CoA ligase (EC 6.2.1.14), no gene assigned.
- 1,2-Diacyl-sn-glycerol (didodecanoyl, n-C12:0) + ATP → ADP + H+ + 1,2-didodecanoyl-sn-glycerol 3-phosphate in the cytosol. diacylglycerol kinase (n-C12:0) (EC 2.7.1.107), encoded by BC52_RS18740 or BC52_RS03230.
- 1,2-Diacyl-sn-glycerol (ditetradecanoyl, n-C14:0) + ATP → ADP + H+ + 1,2-ditetradecanoyl-sn-glycerol 3-phosphate in the cytosol. diacylglycerol kinase (n-C14:0) (EC 2.7.1.107), encoded by BC52_RS03230 or BC52_RS18740.
- 1,2-Diacyl-sn-glycerol (ditetradec-7-enoyl, n-C14:1) + ATP → ADP + H+ + 1,2-ditetradec-7-enoyl-sn-glycerol 3-phosphate in the cytosol. diacylglycerol kinase (n-C14:1) (EC 2.7.1.107), encoded by BC52_RS18740 or BC52_RS03230.
- 1,2-Diacyl-sn-glycerol (dihexadecanoyl, n-C16:0) + ATP → ADP + H+ + 1,2-dihexadecanoyl-sn-glycerol 3-phosphate in the cytosol. diacylglycerol kinase (n-C16:0) (EC 2.7.1.107), encoded by BC52_RS18740 or BC52_RS03230.
- 1,2-Diacyl-sn-glycerol (dihexadec-9-enoyl, n-C16:1) + ATP → ADP + H+ + 1,2-dihexadec-9-enoyl-sn-glycerol 3-phosphate in the cytosol. diacylglycerol kinase (n-C16:1) (EC 2.7.1.107), encoded by BC52_RS18740 or BC52_RS03230.
- 1,2-Diacyl-sn-glycerol (dioctadecanoyl, n-C18:0) + ATP → ADP + H+ + 1,2-dioctadecanoyl-sn-glycerol 3-phosphate in the cytosol. diacylglycerol kinase (n-C18:0) (EC 2.7.1.107), encoded by BC52_RS03230 or BC52_RS18740.
- 1,2-Diacyl-sn-glycerol (dioctadec-11-enoyl, n-C18:1) + ATP → ADP + H+ + 1,2-dioctadec-11-enoyl-sn-glycerol 3-phosphate in the cytosol. diacylglycerol kinase (n-C18:1) (EC 2.7.1.107), encoded by BC52_RS18740 or BC52_RS03230.
- sn-Glycero-3-phosphocholine + H2O → Choline + Glycerol 3-phosphate + H+ in the cytosol. Glycerophosphodiester Phosphodiesterase (Glycerophosphocholine) (EC 3.1.4.2, 3.1.4.46), encoded by BC52_RS06145 or BC52_RS11870.
- 1,2-Dianteisoheptadecanoyl-sn-glycerol + ATP → ADP + H+ + 1,2-dianteisoheptadecanoyl-sn-glycerol 3-phosphate (14-methyl-hexadecanoyl, anteiso-C17) in the cytosol. anteisoheptadecanoyl-Diacylglycerol kinase (EC 2.7.1.107), encoded by BC52_RS18740 or BC52_RS03230.
- 1,2-Dianteisopentadecanoyl-sn-glycerol + ATP → ADP + H+ + 1,2-dianteisopentadecanoyl-sn-glycerol 3-phosphate (12-methyl-tetradecanoyl, anteiso-C15) in the cytosol. anteisopentadecanoyl-Diacylglycerol kinase (EC 2.7.1.107), encoded by BC52_RS03230 or BC52_RS18740.
- 1,2-Diisoheptadecanoyl-sn-glycerol + ATP → ADP + H+ + 1,2-diisoheptadecanoyl-sn-glycerol 3-phosphate (15-methyl-hexadecanoyl, iso-C17) in the cytosol. isoheptadecanoyl-Diacylglycerol kinase (EC 2.7.1.107), encoded by BC52_RS03230 or BC52_RS18740.
- 1,2-Diisohexadecanoyl-sn-glycerol + ATP → ADP + H+ + 1,2-diisohexadecanoyl-sn-glycerol 3-phosphate (14-methyl-pentadecanoyl, iso-C16) in the cytosol. isohexadecanoyl-Diacylglycerol kinase (EC 2.7.1.107), encoded by BC52_RS03230 or BC52_RS18740.
- 1,2-Diisopentadecanoyl-sn-glycerol + ATP → ADP + H+ + 1,2-diisopentadecanoyl-sn-glycerol 3-phosphate (13-methyl-tetradecanoyl, iso-C15) in the cytosol. isopentadecanoyl-Diacylglycerol kinase (EC 2.7.1.107), encoded by BC52_RS03230 or BC52_RS18740.
- 1,2-Diisotetradecanoyl-sn-glycerol + ATP → ADP + H+ + 1,2-diisotetradecanoyl-sn-glycerol 3-phosphate (12-methyl-tridecanoyl, iso-C14) in the cytosol. isotetradecanoyl-Diacylglycerol kinase (EC 2.7.1.107), encoded by BC52_RS03230 or BC52_RS18740.
- 1-Acyl-sn-glycero-3-phosphoethanolamine (n-C12:0) + H2O → laurate + sn-Glycero-3-phosphoethanolamine + H+ in the cytosol. Lysophospholipase L1 (2-acylglycerophosphoethanolamine, n-C12:0) (EC 3.1.1.5), encoded by BC52_RS04295.
- sn-Glycero-3-phosphoethanolamine + H2O → Ethanolamine + Glycerol 3-phosphate + H+ in the cytosol. Glycerophosphodiester phosphodiesterase (Glycerophosphoethanolamine) (EC 3.1.4.46), encoded by BC52_RS06145 or BC52_RS11870.
- 1-Acyl-sn-glycero-3-phosphoethanolamine (n-C14:0) + H2O → sn-Glycero-3-phosphoethanolamine + H+ + tetradecanoate (n-C14:0) in the cytosol. Lysophospholipase L1 (2-acylglycerophosphoethanolamine, n-C14:0) (EC 3.1.1.5), encoded by BC52_RS04295.
- 1-Acyl-sn-glycero-3-phosphoethanolamine (n-C14:1) + H2O → sn-Glycero-3-phosphoethanolamine + H+ + tetradecenoate (n-C14:1) in the cytosol. Lysophospholipase L1 (2-acylglycerophosphoethanolamine, n-C14:1) (EC 3.1.1.5), encoded by BC52_RS04295.
- 1-Acyl-sn-glycero-3-phosphoethanolamine (n-C16:0) + H2O → sn-Glycero-3-phosphoethanolamine + H+ + Hexadecanoate (n-C16:0) in the cytosol. Lysophospholipase L1 (2-acylglycerophosphoethanolamine, n-C16:0) (EC 3.1.1.5), encoded by BC52_RS04295.
- 1-Acyl-sn-glycero-3-phosphoethanolamine (n-C16:1) + H2O → sn-Glycero-3-phosphoethanolamine + H+ + Hexadecenoate (n-C16:1) in the cytosol. Lysophospholipase L1 (2-acylglycerophosphoethanolamine, n-C16:1) (EC 3.1.1.5), encoded by BC52_RS04295.
- 1-Acyl-sn-glycero-3-phosphoethanolamine (n-C18:0) + H2O → sn-Glycero-3-phosphoethanolamine + H+ + octadecanoate (n-C18:0) in the cytosol. Lysophospholipase L1 (2-acylglycerophosphoethanolamine, n-C18:0) (EC 3.1.1.5), encoded by BC52_RS04295.
- 1-Acyl-sn-glycero-3-phosphoethanolamine (n-C18:1) + H2O → sn-Glycero-3-phosphoethanolamine + H+ + octadecenoate (n-C18:1) in the cytosol. Lysophospholipase L1 (2-acylglycerophosphoethanolamine, n-C18:1) (EC 3.1.1.5), encoded by BC52_RS04295.
- 1-Acyl-sn-glycero-3-phosphoglycerol (n-C12:0) + H2O → laurate + Glycerophosphoglycerol + H+ in the cytosol. Lysophospholipase L1 (2-acylglycerophosphoglycerol, n-C12:0) (EC 3.1.1.5), encoded by BC52_RS04295.
- Glycerophosphoglycerol + H2O → Glycerol 3-phosphate + Glycerol + H+ in the cytosol. Glycerophosphodiester phosphodiesterase (Glycerophosphoglycerol) (EC 3.1.4.46), encoded by BC52_RS06145 or BC52_RS11870.
- 1-Acyl-sn-glycero-3-phosphoglycerol (n-C14:0) + H2O → Glycerophosphoglycerol + H+ + tetradecanoate (n-C14:0) in the cytosol. Lysophospholipase L1 (2-acylglycerophosphoglycerol, n-C14:0) (EC 3.1.1.5), encoded by BC52_RS04295.
- 1-Acyl-sn-glycero-3-phosphoglycerol (n-C14:1) + H2O → Glycerophosphoglycerol + H+ + tetradecenoate (n-C14:1) in the cytosol. Lysophospholipase L1 (2-acylglycerophosphoglycerol, n-C14:1) (EC 3.1.1.5), encoded by BC52_RS04295.
- 1-Acyl-sn-glycero-3-phosphoglycerol (n-C16:0) + H2O → Glycerophosphoglycerol + H+ + Hexadecanoate (n-C16:0) in the cytosol. Lysophospholipase L1 (2-acylglycerophosphoglycerol, n-C16:0) (EC 3.1.1.5), encoded by BC52_RS04295.
- 1-Acyl-sn-glycero-3-phosphoglycerol (n-C16:1) + H2O → Glycerophosphoglycerol + H+ + Hexadecenoate (n-C16:1) in the cytosol. Lysophospholipase L1 (2-acylglycerophosphoglycerol, n-C16:1) (EC 3.1.1.5), encoded by BC52_RS04295.
- 1-Acyl-sn-glycero-3-phosphoglycerol (n-C18:0) + H2O → Glycerophosphoglycerol + H+ + octadecanoate (n-C18:0) in the cytosol. Lysophospholipase L1 (2-acylglycerophosphoglycerol, n-C18:0) (EC 3.1.1.5), encoded by BC52_RS04295.
- 1-Acyl-sn-glycero-3-phosphoglycerol (n-C18:1) + H2O → Glycerophosphoglycerol + H+ + octadecenoate (n-C18:1) in the cytosol. Lysophospholipase L1 (2-acylglycerophosphoglycerol, n-C18:1) (EC 3.1.1.5), encoded by BC52_RS04295.
- 2-dodecanoyl-sn-glycerol 3-phosphate + H2O → laurate + Glycerol 3-phosphate + 2 H+ in the cytosol. Lysophospholipase L2 (2-acylglycerophosphotidate, n-C12:0) (EC 3.1.1.5), encoded by BC52_RS04295.
- 2-tetradecanoyl-sn-glycerol 3-phosphate + H2O → Glycerol 3-phosphate + 2 H+ + tetradecanoate (n-C14:0) in the cytosol. Lysophospholipase L2 (2-acylglycerophosphotidate, n-C14:0) (EC 3.1.1.5), encoded by BC52_RS04295.
- 2-tetradec-7-enoyl-sn-glycerol 3-phosphate + H2O → Glycerol 3-phosphate + 2 H+ + tetradecenoate (n-C14:1) in the cytosol. Lysophospholipase L2 (2-acylglycerophosphotidate, n-C14:1) (EC 3.1.1.5), encoded by BC52_RS04295.
- 2-hexadecanoyl-sn-glycerol 3-phosphate + H2O → Glycerol 3-phosphate + 2 H+ + Hexadecanoate (n-C16:0) in the cytosol. Lysophospholipase L2 (2-acylglycerophosphotidate, n-C16:0) (EC 3.1.1.5), encoded by BC52_RS04295.
- 2-hexadec-9-enoyl-sn-glycerol 3-phosphate + H2O → Glycerol 3-phosphate + 2 H+ + Hexadecenoate (n-C16:1) in the cytosol. Lysophospholipase L2 (2-acylglycerophosphotidate, n-C16:1) (EC 3.1.1.5), encoded by BC52_RS04295.
- 2-octadecanoyl-sn-glycerol 3-phosphate + H2O → Glycerol 3-phosphate + 2 H+ + octadecanoate (n-C18:0) in the cytosol. Lysophospholipase L2 (2-acylglycerophosphotidate, n-C18:0) (EC 3.1.1.5), encoded by BC52_RS04295.
- 2-octadec-11-enoyl-sn-glycerol 3-phosphate + H2O → Glycerol 3-phosphate + 2 H+ + octadecenoate (n-C18:1) in the cytosol. Lysophospholipase L2 (2-acylglycerophosphotidate, n-C18:1) (EC 3.1.1.5), encoded by BC52_RS04295.
- 2-Acyl-sn-glycero-3-phosphoethanolamine (n-C12:0) + H2O → laurate + sn-Glycero-3-phosphoethanolamine + H+ in the cytosol. Lysophospholipase L2 (2-acylglycerophosphoethanolamine, n-C12:0) (EC 3.1.1.5), encoded by BC52_RS04295.
- 2-Acyl-sn-glycero-3-phosphoethanolamine (n-C14:0) + H2O → sn-Glycero-3-phosphoethanolamine + H+ + tetradecanoate (n-C14:0) in the cytosol. Lysophospholipase L2 (2-acylglycerophosphoethanolamine, n-C14:0) (EC 3.1.1.5), encoded by BC52_RS04295.
- 2-Acyl-sn-glycero-3-phosphoethanolamine (n-C14:1) + H2O → sn-Glycero-3-phosphoethanolamine + H+ + tetradecenoate (n-C14:1) in the cytosol. Lysophospholipase L2 (2-acylglycerophosphoethanolamine, n-C14:1) (EC 3.1.1.5), encoded by BC52_RS04295.
- 2-Acyl-sn-glycero-3-phosphoethanolamine (n-C16:0) + H2O → sn-Glycero-3-phosphoethanolamine + H+ + Hexadecanoate (n-C16:0) in the cytosol. Lysophospholipase L2 (2-acylglycerophosphoethanolamine, n-C16:0) (EC 3.1.1.5), encoded by BC52_RS04295.
- 2-Acyl-sn-glycero-3-phosphoethanolamine (n-C16:1) + H2O → sn-Glycero-3-phosphoethanolamine + H+ + Hexadecenoate (n-C16:1) in the cytosol. Lysophospholipase L2 (2-acylglycerophosphoethanolamine, n-C16:1) (EC 3.1.1.5), encoded by BC52_RS04295.
- 2-Acyl-sn-glycero-3-phosphoethanolamine (n-C18:0) + H2O → sn-Glycero-3-phosphoethanolamine + H+ + octadecanoate (n-C18:0) in the cytosol. Lysophospholipase L2 (2-acylglycerophosphoethanolamine, n-C18:0) (EC 3.1.1.5), encoded by BC52_RS04295.
- 2-Acyl-sn-glycero-3-phosphoethanolamine (n-C18:1) + H2O → sn-Glycero-3-phosphoethanolamine + H+ + octadecenoate (n-C18:1) in the cytosol. Lysophospholipase L2 (2-acylglycerophosphoethanolamine, n-C18:1) (EC 3.1.1.5), encoded by BC52_RS04295.
- 2-Acyl-sn-glycero-3-phosphoglycerol (n-C12:0) + H2O → laurate + Glycerophosphoglycerol + H+ in the cytosol. Lysophospholipase L2 (2-acylglycerophosphoglycerol, n-C12:0) (EC 3.1.1.5), encoded by BC52_RS04295.
- 2-Acyl-sn-glycero-3-phosphoglycerol (n-C14:0) + H2O → Glycerophosphoglycerol + H+ + tetradecanoate (n-C14:0) in the cytosol. Lysophospholipase L2 (2-acylglycerophosphoglycerol, n-C14:0) (EC 3.1.1.5), encoded by BC52_RS04295.
- 2-Acyl-sn-glycero-3-phosphoglycerol (n-C14:1) + H2O → Glycerophosphoglycerol + H+ + tetradecenoate (n-C14:1) in the cytosol. Lysophospholipase L2 (2-acylglycerophosphoglycerol, n-C14:1) (EC 3.1.1.5), encoded by BC52_RS04295.
- 2-Acyl-sn-glycero-3-phosphoglycerol (n-C16:0) + H2O → Glycerophosphoglycerol + H+ + Hexadecanoate (n-C16:0) in the cytosol. Lysophospholipase L2 (2-acylglycerophosphoglycerol, n-C16:0) (EC 3.1.1.5), encoded by BC52_RS04295.
- 2-Acyl-sn-glycero-3-phosphoglycerol (n-C16:1) + H2O → Glycerophosphoglycerol + H+ + Hexadecenoate (n-C16:1) in the cytosol. Lysophospholipase L2 (2-acylglycerophosphoglycerol, n-C16:1) (EC 3.1.1.5), encoded by BC52_RS04295.
- 2-Acyl-sn-glycero-3-phosphoglycerol (n-C18:0) + H2O → Glycerophosphoglycerol + H+ + octadecanoate (n-C18:0) in the cytosol. Lysophospholipase L2 (2-acylglycerophosphoglycerol, n-C18:0) (EC 3.1.1.5), encoded by BC52_RS04295.
- 2-Acyl-sn-glycero-3-phosphoglycerol (n-C18:1) + H2O → Glycerophosphoglycerol + H+ + octadecenoate (n-C18:1) in the cytosol. Lysophospholipase L2 (2-acylglycerophosphoglycerol, n-C18:1) (EC 3.1.1.5), encoded by BC52_RS04295.